# Carbon fixation pathways in prokaryotes - Neisseria meningitidis G2136 (serogroup B)
KEGG pathway nmd00720
Organism: Neisseria meningitidis G2136 (serogroup B) (Prokaryotes > Bacteria > Betaproteobacteria > Neisseria)
Genes are placed on KEGG's reference pathway by orthology. The organism may not use every step.
Only part of this genome's gene assignments is listed here.
Class: Metabolism > Energy metabolism

## Phosphate acetyltransferase-acetate kinase pathway, acetyl-CoA => acetate (module M00579, complete in this genome)
Step 1: Acetyl-CoA <=> Acetyl phosphate. Acetyl-CoA + Orthophosphate <=> CoA + Acetyl phosphate (R00230, EC 2.3.1.8). Catalysed by phosphate acetyltransferase: pta (NMBG2136_0570).
Step 2: Acetyl phosphate <=> Acetate. ATP + Acetate <=> ADP + Acetyl phosphate (R00315, EC 2.7.2.1). Catalysed by acetate kinase: NMBG2136_1399.

## Further reactions
  Acetyl-CoA => Malonyl-CoA. ATP + Acetyl-CoA + HCO3- <=> ADP + Orthophosphate + Malonyl-CoA (R00742, EC 6.4.1.2). Catalysed by acetyl-CoA carboxylase, biotin carboxylase subunit: accC (NMBG2136_0358); acetyl-CoA carboxylase carboxyl transferase subunit alpha: accA (NMBG2136_1064); acetyl-CoA carboxylase carboxyl transferase subunit beta: accD (NMBG2136_0626); acetyl-CoA carboxylase biotin carboxyl carrier protein: accB (NMBG2136_0359).
  Succinate <=> Fumarate. Quinone + Succinate <=> Hydroquinone + Fumarate (R02164, EC 1.3.5.1). Catalysed by succinate dehydrogenase flavoprotein subunit: sdhA (NMBG2136_0922); succinate dehydrogenase cytochrome b subunit: sdhC (NMBG2136_0920); succinate dehydrogenase membrane anchor subunit: sdhD (NMBG2136_0921).
  Fumarate <=> (S)-Malate. (S)-Malate <=> Fumarate + H2O (R01082, EC 4.2.1.2). Catalysed by fumarate hydratase, class II: fumC (NMBG2136_1351).
  Pyruvate => Phosphoenolpyruvate. ATP + Pyruvate + H2O <=> AMP + Phosphoenolpyruvate + Orthophosphate (R00199, EC 2.7.9.2). Catalysed by pyruvate, water dikinase: ppsA (NMBG2136_0556).
  2-Oxoglutarate => Isocitrate. Isocitrate + NADP+ <=> 2-Oxoglutarate + CO2 + NADPH + H+ (R00267, EC 1.1.1.42). Catalysed by isocitrate dehydrogenase: NMBG2136_0892.
  Isocitrate => cis-Aconitate. Isocitrate <=> cis-Aconitate + H2O (R01900, EC 4.2.1.3). Catalysed by aconitate hydratase 2 / 2-methylisocitrate dehydratase: acnB (NMBG2136_1443).
  cis-Aconitate => Citrate. Citrate <=> cis-Aconitate + H2O (R01325, EC 4.2.1.3). Catalysed by aconitate hydratase 2 / 2-methylisocitrate dehydratase: acnB.
  5,10-Methylenetetrahydrofolate => 5-Methyltetrahydrofolate. 5-Methyltetrahydrofolate + NAD+ <=> 5,10-Methylenetetrahydrofolate + NADH + H+ (R07168, EC 1.5.1.54). Catalysed by methylenetetrahydrofolate reductase (NADH): metF (NMBG2136_0916).

## Modules complete in this genome
  Phosphate acetyltransferase-acetate kinase pathway, acetyl-CoA => acetate (M00579)
